phaeogem Ectocarpus sp2 MALE: 1D-myo-inositol hexakisphosphate biosynthesis III (Spirodela polyrrhiza)
Organism: Ectocarpus
3 reactions and 5 genes.

1. ATP:1D-myo-inositol-3,4,5,6-tetrakisphosphate 1-phosphotransferase
   D-myo-inositol (3,4,5,6)-tetrakisphosphate + ATP ⇌ H+ + D-myo-inositol 1,3,4,5,6-pentakisphosphate + ADP  (cytosol)
   Genes: Ecto_sp2_M_contig11165_919_1

2. ATP:1D-myo-inositol 1,3,4,5,6-pentakisphosphate 2-phosphotransferase
   ATP + D-myo-inositol 1,3,4,5,6-pentakisphosphate → ADP + phytate + H+  (cytosol)
   Genes: (Ecto_sp2_M_contig103_249_1) or (Ecto_sp2_M_contig481_11104_1)

3. 1D-myo-inositol-3-phosphate lyase (isomerizing)
   D-glucopyranose 6-phosphate → 1D-myo-inositol 3-monophosphate  (cytosol)
   Genes: (Ecto_sp2_M_contig3877_9718_1) or (Ecto_sp2_M_contig2468_6861_1)

Genes: Ecto_sp2_M_contig11165_919_1, Ecto_sp2_M_contig3877_9718_1, Ecto_sp2_M_contig2468_6861_1, Ecto_sp2_M_contig103_249_1, Ecto_sp2_M_contig481_11104_1